One subsystem of AGORA2 Streptococcus agalactiae BSU447, a genome-scale metabolic model of Streptococcus agalactiae BSU447, version 2.01: 13 reactions and 7 genes.

1. ATP phosphoribosyltransferase, EC 2.4.2.17
   ATP + 5-Phospho-alpha-D-ribose 1-diphosphate => Diphosphate + 1-(5-Phosphoribosyl)-ATP  (cytosol)

2. phosphoribosyl-ATP pyrophosphatase, EC 3.6.1.31
   H2O + 1-(5-Phosphoribosyl)-ATP => H+ + Diphosphate + 1-(5-Phosphoribosyl)-AMP  (cytosol)

3. phosphoribosyl-AMP cyclohydrolase, EC 3.5.4.19
   H2O + 1-(5-Phosphoribosyl)-AMP => 1-(5-Phosphoribosyl)-5-[(5-phosphoribosylamino)methylideneamino]imidazole-4-carboxamide  (cytosol)

4. 1-(5-phosphoribosyl)-5-[(5-phosphoribosylamino)methylideneamino)imidazole-4-carboxamide isomerase, EC 5.3.1.16
   1-(5-Phosphoribosyl)-5-[(5-phosphoribosylamino)methylideneamino]imidazole-4-carboxamide <=> 5-[(5-phospho-1-deoxyribulos-1-ylamino)methylideneamino]-1-(5-phosphoribosyl)imidazole-4-carboxamide  (cytosol)

5. Imidazole-glycerol-3-phosphate synthase, EC 2.4.2.-
   L-glutamine + 5-[(5-phospho-1-deoxyribulos-1-ylamino)methylideneamino]-1-(5-phosphoribosyl)imidazole-4-carboxamide => 5-Amino-1-(5-Phospho-D-ribosyl)imidazole-4-carboxamide + D-erythro-1-(Imidazol-4-yl)glycerol 3-phosphate + L-glutamate + H+  (cytosol)

6. imidazoleglycerol-phosphate dehydratase, EC 4.2.1.19
   D-erythro-1-(Imidazol-4-yl)glycerol 3-phosphate => H2O + 3-(Imidazol-4-yl)-2-oxopropyl phosphate  (cytosol)

7. Histidinol-phosphate aminotransferase (EC 2.6.1.9)
   2-Oxoglutarate + L-Histidinol phosphate <=> L-glutamate + 3-(Imidazol-4-yl)-2-oxopropyl phosphate  (cytosol)

8. formimidoylglutamase, EC 3.5.3.8
   N-Formimidoyl-L-glutamate + H2O + H+ => Formamide + L-glutamate  (cytosol)
   Genes: SAG0096_RS111385

9. histidinol-phosphatase, EC 3.1.3.15
   H2O + L-Histidinol phosphate => L-Histidinol + phosphate  (cytosol)
   Genes: 1105280.3.226_11.peg or 1105280.3.227_11.peg

10. histidinol dehydrogenase, EC 1.1.1.23
   H2O + L-Histidinol + 2 NAD+ => 3 H+ + L-histidine + 2 NADH  (cytosol)

11. Histidine Decarboxylase, EC 4.1.1.22, 4.1.1.28
   H+ + L-histidine => CO2 + Histamine  (cytosol)
   Genes: SAG0096_RS116865 or WP_000019267.1

12. Imidazole Acetaldeyde Dehydrogenase, EC 1.2.1.3
   H2O + imidazole-4-acetaldehyde + NAD+ => 2 H+ + imidazol-4-ylacetate + NADH  (cytosol)
   Genes: WP_000323650.1

13. N-Formyl-L-aspartate amidohydrolase
   H2O + N-Formyl-L-aspartate <=> L-aspartate + Formate  (cytosol)
   Genes: SAG0096_RS118295

Subsystem: Histidine metabolism